One subsystem of Path2Models BMID000000140818, a genome-scale metabolic model of Bacillus cereus (strain Q1): 3 reactions and 1 gene.
The model assigns no subsystems; reactions are grouped by the KEGG pathway of their KEGG reaction, so a group may be only a fragment of its pathway. Arrows are two-way because the pipeline did not curate directions.

- H2O + 2-hydroxylamino-4,6-dinitrotoluene + 2 NAD(+) <=> 2 H(+) + 2 NADH(2-) + 2,4,6-trinitrotoluene in the intracellular. R08042 (EC 1.-.-.-), encoded by BCQ_3447. KEGG R08042.
- 2 H(+) + 2 NADH(2-) + 2,4,6-trinitrotoluene <=> 4-hydroxylamino-2,6-dinitrotoluene + H2O + 2 NAD(+) in the intracellular. R08017 (EC 1.-.-.-), encoded by BCQ_3447. KEGG R08017.
- 2 H(+) + 2,4,6-trinitrotoluene + 2 NADPH <=> 4-hydroxylamino-2,6-dinitrotoluene + H2O + 2 NADP(+) in the intracellular. R08014 (EC 1.-.-.-, 1.7.1.-), encoded by BCQ_3447. KEGG R08014.

Subsystem: Nitrotoluene degradation